Cardiolipin Biosynthesis CL(i-13:0/14:0/22:0/i-22:0) (PW316226)

Organism: Mus musculus
Category: Metabolic
Propagated by homology from PW233174

Description
Cardiolipin (CL) is an important component of the inner mitochondrial membrane where it constitutes about 20% of the total lipid composition. It is essential for the optimal function of numerous enzymes that are involved in mitochondrial energy metabolism (Wikipedia). Cardiolipin biosynthesis occurs mainly in the mitochondria, but there also exists an alternative synthesis route for CDP-diacylglycerol that takes place in the endoplasmic reticulum. This second route may supplement this pathway. All membrane-localized enzymes are coloured dark green in the image. First, dihydroxyacetone phosphate (or glycerone phosphate) from glycolysis is used by the cytosolic enzyme glycerol-3-phosphate dehydrogenase [NAD(+)] to synthesize sn-glycerol 3-phosphate. Second, the mitochondrial outer membrane enzyme glycerol-3-phosphate acyltransferase esterifies an acyl-group to the sn-1 position of sn-glycerol 3-phosphate to form 1-acyl-sn-glycerol 3-phosphate (lysophosphatidic acid or LPA). Third, the enzyme 1-acyl-sn-glycerol-3-phosphate acyltransferase converts LPA into phosphatidic acid (PA or 1,2-diacyl-sn-glycerol 3-phosphate) by esterifying an acyl-group to the sn-2 position of the glycerol backbone. PA is then transferred to the inner mitochondrial membrane to continue cardiolipin synthesis. Fourth, magnesium-dependent phosphatidate cytidylyltransferase catalyzes the conversion of PA into CDP-diacylglycerol. Fifth, CDP-diacylglycerol--glycerol-3-phosphate 3-phosphatidyltransferase synthesizes phosphatidylglycerophosphate (PGP). Sixth, phosphatidylglycerophosphatase and protein-tyrosine phosphatase dephosphorylates PGP to form phosphatidylglycerol (PG). Last, cardiolipin synthase catalyzes the synthesis of cardiolipin by transferring a phosphatidyl group from a second CDP-diacylglycerol to PG. It requires a divalent metal cation cofactor.

Reactions among these elements
1. Dihydroxyacetone phosphate + NADH => Glycerol 3-phosphate + NAD; catalyst: Glycerol-3-phosphate dehydrogenase [NAD(+)], cytoplasmic (Gpd1)
2. Isotridecanoyl-CoA + Glycerol 3-phosphate => Coenzyme A + LysoPA(i-13:0/0:0); catalyst: Glycerol-3-phosphate acyltransferase

Proteins
Glycerol-3-phosphate dehydrogenase [NAD(+)], cytoplasmic (Gpd1, P13707); Glycerol-3-phosphate dehydrogenase [NAD(+)], cytoplasmic (Gpd1, Q5DTS5); 1-Acyl-sn-glycerol-3-phosphate acyltransferase epsilon (Agpat5, Q9D1E8); 1-acyl-sn-glycerol-3-phosphate acyltransferase epsilon (Agpat5, Q8CGN6); Phosphatidate cytidylyltransferase 2 (Cds2, Q99L43); Phosphatidate cytidylyltransferase 2 (Cds2, Q6NSU1); CDP-diacylglycerol--glycerol-3-phosphate 3-phosphatidyltransferase, mitochondrial (Pgs1, Q8BHF7); CDP-diacylglycerol--glycerol-3-phosphate 3-phosphatidyltransferase, mitochondrial (Pgs1, Q8R4R7); Phosphatidylglycerophosphatase and protein-tyrosine phosphatase 1 (Ptpmt1, Q66GT5); Phosphatidylglycerophosphatase and protein-tyrosine phosphatase 1 (Ptpmt1, Q9D622); Glycerol-3-phosphate acyltransferase; Cardiolipin synthase

Genes in the diagram
Gpam, Crls1

Metabolites
Coenzyme A; Cytidine monophosphate; Cytidine triphosphate; Dihydroxyacetone phosphate; Glycerol 3-phosphate; Hydrogen Ion; Isotridecanoyl-CoA; LysoPA(i-13:0/0:0); NAD; NADH; PG(16:0/16:0); Phosphate; Pyrophosphate; Tetradecanoyl-CoA ; Water